Cardiolipin Biosynthesis CL(i-12:0/13:0/a-17:0/a-25:0) (SMP0669911)

Organism: Rattus norvegicus
Category: Metabolite Pathway / Metabolic
Propagated by homology from SMP0228117

Description:
Cardiolipin (CL) is an important component of the inner mitochondrial membrane where it constitutes about 20% of the total lipid composition. It is essential for the optimal function of numerous enzymes that are involved in mitochondrial energy metabolism (Wikipedia). Cardiolipin biosynthesis occurs mainly in the mitochondria, but there also exists an alternative synthesis route for CDP-diacylglycerol that takes place in the endoplasmic reticulum. This second route may supplement this pathway. All membrane-localized enzymes are coloured dark green in the image. First, dihydroxyacetone phosphate (or glycerone phosphate) from glycolysis is used by the cytosolic enzyme glycerol-3-phosphate dehydrogenase [NAD(+)] to synthesize sn-glycerol 3-phosphate. Second, the mitochondrial outer membrane enzyme glycerol-3-phosphate acyltransferase esterifies an acyl-group to the sn-1 position of sn-glycerol 3-phosphate to form 1-acyl-sn-glycerol 3-phosphate (lysophosphatidic acid or LPA). Third, the enzyme 1-acyl-sn-glycerol-3-phosphate acyltransferase converts LPA into phosphatidic acid (PA or 1,2-diacyl-sn-glycerol 3-phosphate) by esterifying an acyl-group to the sn-2 position of the glycerol backbone. PA is then transferred to the inner mitochondrial membrane to continue cardiolipin synthesis. Fourth, magnesium-dependent phosphatidate cytidylyltransferase catalyzes the conversion of PA into CDP-diacylglycerol. Fifth, CDP-diacylglycerol--glycerol-3-phosphate 3-phosphatidyltransferase synthesizes phosphatidylglycerophosphate (PGP). Sixth, phosphatidylglycerophosphatase and protein-tyrosine phosphatase dephosphorylates PGP to form phosphatidylglycerol (PG). Last, cardiolipin synthase catalyzes the synthesis of cardiolipin by transferring a phosphatidyl group from a second CDP-diacylglycerol to PG. It requires a divalent metal cation cofactor.

References:
PMID 15057822, PMID 22673903, PMID 15489334, PMID 15632090